One subsystem of B_uniformis (behzadk/ParaGEM), a genome-scale metabolic model of an organism or community that the file does not name: 3 reactions and 3 genes.
The model file names no subsystems; reactions are grouped by the subsystem or pathway that their identifiers have in BiGG, VMH, KEGG or MetaCyc, so a group may be only a fragment of its pathway.

1. Adenylate kinase (Inorganic triphosphate), EC 2.7.4.3
   AMP + Inorganic triphosphate ⇌ ADP + Diphosphate  (cytosol)
   Genes: EDO52664_1

2. CMP deaminase, EC 3.5.4.12
   CMP + H+ + H2O → Ammonium + UMP  (cytosol)
   Genes: EDO52622_1

3. CTP synthase  NH3, EC 6.3.4.2
   ATP + Ammonium + UTP → ADP + CTP + 2 H+ + Phosphate  (cytosol)
   Genes: EDO53499_1

Subsystem: Nucleotide Metabolism